iGC535_Benzene (abzuniga22/gem3): Arginine and Proline Metabolism
Organism: Nitrosomonas europaea
17 reactions and 15 genes.

1. Acetylornithine transaminase (ACOTA), EC 2.6.1.11
   N2-Acetyl-L-ornithine + 2-Oxoglutarate ⇌ N-Acetyl-L-glutamate 5-semialdehyde + L-Glutamate  (cytosol)
   Genes: ALW85_RS07530

2. N-acetyl-g-glutamyl-phosphate reductase (AGPR), EC 1.2.1.38
   N-Acetyl-L-glutamate 5-semialdehyde + Nicotinamide adenine dinucleotide phosphate + Phosphate ⇌ N-Acetyl-L-glutamyl 5-phosphate + H+ + Nicotinamide adenine dinucleotide phosphate - reduced  (cytosol)
   Genes: ALW85_RS07750

3. N-acetylglutamate synthase (ACGS), EC 2.3.1.1
   Acetyl-CoA + L-Glutamate → N-Acetyl-L-glutamate + Coenzyme A + H+  (cytosol)
   Genes: ALW85_RS04065

4. Acetylglutamate kinase (ACGK), EC 2.7.2.8
   N-Acetyl-L-glutamate + ATP → N-Acetyl-L-glutamyl 5-phosphate + ADP  (cytosol)
   Genes: ALW85_RS05240

5. Ornithine transacetylase (ORNTAC), EC 2.3.1.35
   N2-Acetyl-L-ornithine + L-Glutamate ⇌ N-Acetyl-L-glutamate + Ornithine  (cytosol)
   Genes: ALW85_RS11565

6. Ornithine carbamoyltransferase (OCBT), EC 2.1.3.3
   Carbamoyl phosphate + Ornithine ⇌ L-Citrulline + H+ + Phosphate  (cytosol)
   Genes: ALW85_RS07525

7. Glutamate 5-kinase (GLU5K), EC 2.7.2.11
   ATP + L-Glutamate → ADP + L-Glutamate 5-phosphate  (cytosol)
   Genes: ALW85_RS06715

8. Glutamate-5-semialdehyde dehydrogenase (G5SD), EC 1.2.1.41
   L-Glutamate 5-phosphate + H+ + Nicotinamide adenine dinucleotide phosphate - reduced → L-Glutamate 5-semialdehyde + Nicotinamide adenine dinucleotide phosphate + Phosphate  (cytosol)
   Genes: ALW85_RS11265

9. L-glutamate 5-semialdehyde dehydratase (spontaneous) (G5SADs)
   L-Glutamate 5-semialdehyde ⇌ 1-Pyrroline-5-carboxylate + H+ + H2O  (cytosol)

10. Pyrroline-5-carboxylate reductase (P5CR), EC 1.5.1.2
   1-Pyrroline-5-carboxylate + 2 H+ + Nicotinamide adenine dinucleotide phosphate - reduced → Nicotinamide adenine dinucleotide phosphate + L-Proline  (cytosol)
   Genes: ALW85_RS02080

11. Pyrroline-5-carboxylate reductase(nadh) (P5CRx), EC 1.5.1.2, 1.5.99.8
   1-Pyrroline-5-carboxylate + 2 H+ + Nicotinamide adenine dinucleotide - reduced → Nicotinamide adenine dinucleotide + L-Proline  (cytosol)
   Genes: ALW85_RS02080

12. Succinate-semialdehyde dehydrogenase (NAD) (SSALx), EC 1.2.1.16, 1.2.1.24
   H2O + Nicotinamide adenine dinucleotide + Succinic semialdehyde → 2 H+ + Nicotinamide adenine dinucleotide - reduced + Succinate  (cytosol)
   Genes: ALW85_RS10410

13. Agmatinase (AGMT), EC 3.5.3.11
   H2O + Agmatine → Putrescine + Urea  (cytosol)
   Genes: ALW85_RS05945
   Note: Reaction included by getModelFromHomology

14. Putrescine Transaminase (PTRCTA), EC 2.6.1.29, 2.6.1.82
   2-Oxoglutarate + Putrescine → 4-Aminobutanal + L-Glutamate  (cytosol)
   Genes: ALW85_RS00750

15. Spermidine synthase (SPMS), EC 2.5.1.16
   S-Adenosylmethioninamine + Putrescine → 5-Methylthioadenosine + H+ + Spermidine  (cytosol)
   Genes: ALW85_RS01830

16. Aminopeptidase (pro-gly) (AMPTASEPG)
   H2O + L-Prolinylglycine → Glycine + L-Proline  (cytosol)
   Genes: ALW85_RS02330 or ALW85_RS03285
   Note: Reaction included by getModelFromHomology

17. Succinate-semialdehyde dehydrogenase (NADP) (SSALy), EC 1.2.1.16, 1.2.1.79
   H2O + Nicotinamide adenine dinucleotide phosphate + Succinic semialdehyde → 2 H+ + Nicotinamide adenine dinucleotide phosphate - reduced + Succinate  (cytosol)
   Genes: ALW85_RS10410
   Note: Reaction included by getModelFromHomology